One subsystem of AAA028G02Balanced (celawson87/reverseEcology), a genome-scale metabolic model of an organism or community that the file does not name: 7 reactions and 4 genes.

1. ATP: 4-(Cytidine 5'-diphospho)-2-C-methyl-D-erythritol, EC 2.7.1.148
   ATP + 4--cytidine5-diphospho-2-C-methyl-D-erythritol ⇌ ADP + 2-phospho-4--cytidine5-diphospho-2-C-methyl-D-erythritol  (cytoplasm)
   Genes: AAA028G02_AnnotatedGenome.CDS.1673

2. 2-Phospho-4-(cytidine 5'-diphospho)-2-C-methyl-D-erythritol, EC 4.6.1.12
   2-phospho-4--cytidine5-diphospho-2-C-methyl-D-erythritol ⇌ 2-C-methyl-D-erythritol2-4-cyclodiphosphate + CMP  (cytoplasm)
   Genes: AAA028G02_AnnotatedGenome.CDS.1725

3. 1-Deoxy-D-xylulose-5-phosphate isomeroreductase, EC 1.1.1.267
   NADP + 2-C-methyl-D-erythritol4-phosphate ⇌ H+ + NADPH + 1-deoxy-D-xylulose5-phosphate  (cytoplasm)
   Genes: AAA028G02_AnnotatedGenome.CDS.1949

4. isopentenyl-diphosphate:NAD(P)+ oxidoreductase, EC 1.17.1.2
   H+ + NADPH + 1-Hydroxy-2-methyl-2-butenyl 4-diphosphate → Isopentenyldiphosphate + H2O + NADP  (cytoplasm)
   Genes: AAA028G02_AnnotatedGenome.CDS.1632

5. dimethyallyl diphosphate:NADP+ oxidoreductase, EC 1.17.1.2
   H2O + NADP + DMAPP → H+ + NADPH + 1-Hydroxy-2-methyl-2-butenyl 4-diphosphate  (cytoplasm)
   Genes: AAA028G02_AnnotatedGenome.CDS.1632

6. 1-hydroxy-2-methyl-2-(E)-butenyl 4-diphosphate reductase (ipdp), EC 1.17.1.2
   H+ + NADH + 1-Hydroxy-2-methyl-2-butenyl 4-diphosphate → Isopentenyldiphosphate + NAD + H2O  (cytoplasm)
   Genes: AAA028G02_AnnotatedGenome.CDS.1632

7. 1-hydroxy-2-methyl-2-(E)-butenyl 4-diphosphate reductase (dmpp), EC 1.17.1.2
   H+ + NADH + 1-Hydroxy-2-methyl-2-butenyl 4-diphosphate → NAD + H2O + DMAPP  (cytoplasm)
   Genes: AAA028G02_AnnotatedGenome.CDS.1632

Subsystem: polyprenyl synthesis|Nonmevalonate Branch of Isoprenoid Biosynthesis|Isoprenoid Biosynthesis